SRR9274614.asm1 (Gibbons-Lab/2021_microbiome_course_data): Purine and Pyrimidine Biosynthesis
Organism: an organism or community that the file does not name
29 reactions and 31 genes.
The model file names no subsystems; reactions are grouped by the subsystem or pathway that their identifiers have in BiGG, VMH, KEGG or MetaCyc, so a group may be only a fragment of its pathway.

- L-Aspartate + GTP + IMP => N6-(1,2-Dicarboxyethyl)-AMP + GDP + 2 H+ + Phosphate in the cytosol. Adenylosuccinate synthase (EC 6.3.4.4), encoded by k141_133_74.
- N6-(1,2-Dicarboxyethyl)-AMP <=> AMP + Fumarate in the cytosol. Adenylsuccinate lyase (EC 4.3.2.2), encoded by k141_73_27 or k141_90_33.
- (S)-2-[5-Amino-1-(5-phospho-D-ribosyl)imidazole-4-carboxamido]succinate <=> 5-Amino-1-(5-Phospho-D-ribosyl)imidazole-4-carboxamide + Fumarate in the cytosol. Adenylosuccinate lyase (EC 4.3.2.2), encoded by k141_73_27 or k141_90_33.
- 10-Formyltetrahydrofolate + 5-Amino-1-(5-Phospho-D-ribosyl)imidazole-4-carboxamide <=> 5-Formamido-1-(5-phospho-D-ribosyl)imidazole-4-carboxamide + 5,6,7,8-Tetrahydrofolate in the cytosol. Phosphoribosylaminoimidazolecarboxamide formyltransferase (EC 2.1.2.3), encoded by k141_111_1.
- H2O + IMP <=> 5-Formamido-1-(5-phospho-D-ribosyl)imidazole-4-carboxamide in the cytosol. IMP cyclohydrolase (EC 2.1.2.3, 3.5.4.10), encoded by k141_111_1.
- 10-Formyltetrahydrofolate + N1-(5-Phospho-D-ribosyl)glycinamide <=> N2-Formyl-N1-(5-phospho-D-ribosyl)glycinamide + H+ + 5,6,7,8-Tetrahydrofolate in the cytosol. Phosphoribosylglycinamide formyltransferase (EC 2.1.2.2), encoded by k141_133_542 or k141_133_543 or k141_133_549.
- ATP + N2-Formyl-N1-(5-phospho-D-ribosyl)glycinamide + L-Glutamine + H2O => ADP + 2-(Formamido)-N1-(5-phospho-D-ribosyl)acetamidine + L-Glutamate + 2 H+ + Phosphate in the cytosol. Phosphoribosylformylglycinamidine synthase (EC 6.3.5.3), encoded by k141_133_547.
- ATP + 2-(Formamido)-N1-(5-phospho-D-ribosyl)acetamidine => ADP + 5-amino-1-(5-phospho-D-ribosyl)imidazole + H+ + Phosphate in the cytosol. Phosphoribosylaminoimidazole synthase (EC 6.3.3.1), encoded by k141_133_542 or k141_133_543.
- 5-amino-1-(5-phospho-D-ribosyl)imidazole + ATP + Bicarbonate => 5-phosphoribosyl-5-carboxyaminoimidazole + ADP + H+ + Phosphate in the cytosol. Phosphoribosylaminoimidazole carboxylase (EC 6.3.4.18), encoded by k141_133_538 or k141_133_539.
- 5-amino-1-(5-phospho-D-ribosyl)imidazole-4-carboxylate <=> 5-phosphoribosyl-5-carboxyaminoimidazole in the cytosol. Phosphoribosylaminoimidazole carboxylase (mutase rxn) (EC 5.4.99.18), encoded by k141_133_538.
- (S)-Dihydroorotate + Fumarate => Orotate + Succinate in the cytosol. Fumarate dependent DHORD (EC 1.3.98.1), encoded by k141_41_25.
- Orotidine 5'-phosphate + Diphosphate <=> Orotate + 5-Phospho-alpha-D-ribose 1-diphosphate in the cytosol. Orotate phosphoribosyltransferase (EC 2.4.2.10), encoded by k141_111_48.
- L-Glutamine + H2O + 5-Phospho-alpha-D-ribose 1-diphosphate => L-Glutamate + Diphosphate + 5-Phospho-beta-D-ribosylamine in the cytosol. Glutamine phosphoribosyldiphosphate amidotransferase (EC 2.4.2.14), encoded by k141_133_544.
- ATP + Glycine + 5-Phospho-beta-D-ribosylamine <=> ADP + N1-(5-Phospho-D-ribosyl)glycinamide + H+ + Phosphate in the cytosol. Phosphoribosylglycinamide synthase (EC 6.3.4.13), encoded by k141_133_542 or k141_133_543.
- ATP + Formate + N1-(5-Phospho-D-ribosyl)glycinamide => ADP + N2-Formyl-N1-(5-phospho-D-ribosyl)glycinamide + H+ + Phosphate in the cytosol. GAR transformylase-T (EC 2.1.2.-), encoded by k141_133_549.
- L-Aspartate + Carbamoyl phosphate => N-Carbamoyl-L-aspartate + H+ + Phosphate in the cytosol. Aspartate carbamoyltransferase (EC 2.1.3.2), encoded by k141_111_54 or k141_73_8.
- (S)-Dihydroorotate + H2O <=> N-Carbamoyl-L-aspartate + H+ in the cytosol. Dihydroorotase (EC 3.5.2.3), encoded by k141_111_52 or k141_111_54.
- ATP + L-Glutamine + H2O + UTP => ADP + CTP + L-Glutamate + 2 H+ + Phosphate in the cytosol. CTP synthase (glutamine) (EC 6.3.4.2), encoded by k141_111_107.
- (S)-Dihydroorotate + Ubiquinone-8 => Orotate + Ubiquinol-8 in the cytosol. Dihydoorotic acid dehydrogenase (quinone8), encoded by k141_111_49 or k141_41_25.
- (S)-Dihydroorotate + Menaquinone 8 => Menaquinol 8 + Orotate in the cytosol. Dihydroorotic acid (menaquinone-8), encoded by k141_111_49 or k141_41_25 or (k141_111_49 and k141_111_50).
- (S)-Dihydroorotate + O2 => Hydrogen peroxide + Orotate in the cytosol. Dihydoorotic acid dehydrogenase  irreversible (EC 1.3.99.11), encoded by k141_111_49.
- H2O + IMP + NAD+ => H+ + NADH + Xanthosine 5'-phosphate in the cytosol. IMP dehydrogenase (EC 1.1.1.205), encoded by k141_111_35 or k141_133_473 or (k141_111_35 and k141_133_473).
- ATP + Ammonium + Xanthosine 5'-phosphate => AMP + GMP + 2 H+ + Diphosphate in the cytosol. GMP synthase (EC 6.3.5.2), encoded by k141_111_131 or k141_133_227.
- DATP + GMP <=> DADP + GDP in the cytosol. Guanylate kinase  GMPdATP (EC 2.7.4.8), encoded by k141_73_10.
- ATP + L-Glutamine + H2O + Xanthosine 5'-phosphate => AMP + L-Glutamate + GMP + 2 H+ + Diphosphate in the cytosol. GMP synthase (EC 6.3.5.2), encoded by k141_111_131 or k141_133_227.
- H+ + Orotidine 5'-phosphate => CO2 + UMP in the cytosol. Orotidine-5'-phosphate decarboxylase (EC 4.1.1.23), encoded by k141_111_48 or k141_111_51 or k141_73_9.
- 5-amino-1-(5-phospho-D-ribosyl)imidazole-4-carboxylate + L-Aspartate + ATP => (S)-2-[5-Amino-1-(5-phospho-D-ribosyl)imidazole-4-carboxamido]succinate + ADP + H+ + Phosphate in the cytosol. Phosphoribosylaminoimidazolesuccinocarboxamide synthase (EC 6.3.2.6), encoded by k141_133_548.
- Alpha-D-Ribose 5-phosphate + Uracil <=> H2O + Pseudouridine 5 phosphate in the cytosol. YUMP synthetase, encoded by k141_133_374 or k141_133_499 or k141_29_67 or (k141_29_67 and k141_42_153).
- H2O + NAD+ + Uracil <=> Barbiturate + H+ + NADH in the cytosol. MNXR70450, no gene assigned.